# Cardiolipin Biosynthesis CL(14:0/18:2(9Z,12Z)/22:5(4Z,7Z,10Z,13Z,16Z)/16:1(9Z)) (SMP0275641)

Organism: Mus musculus
Category: Metabolite Pathway / Metabolic

## Summary
Cardiolipin (CL) is an important component of the inner mitochondrial membrane where it constitutes about 20% of the total lipid composition. It is essential for the optimal function of numerous enzymes that are involved in mitochondrial energy metabolism (Wikipedia). Cardiolipin biosynthesis occurs mainly in the mitochondria, but there also exists an alternative synthesis route for CDP-diacylglycerol that takes place in the endoplasmic reticulum. This second route may supplement this pathway. All membrane-localized enzymes are coloured dark green in the image. First, dihydroxyacetone phosphate (or glycerone phosphate) from glycolysis is used by the cytosolic enzyme glycerol-3-phosphate dehydrogenase [NAD(+)] to synthesize sn-glycerol 3-phosphate. Second, the mitochondrial outer membrane enzyme glycerol-3-phosphate acyltransferase esterifies an acyl-group to the sn-1 position of sn-glycerol 3-phosphate to form 1-acyl-sn-glycerol 3-phosphate (lysophosphatidic acid or LPA). Third, the enzyme 1-acyl-sn-glycerol-3-phosphate acyltransferase converts LPA into phosphatidic acid (PA or 1,2-diacyl-sn-glycerol 3-phosphate) by esterifying an acyl-group to the sn-2 position of the glycerol backbone. PA is then transferred to the inner mitochondrial membrane to continue cardiolipin synthesis. Fourth, magnesium-dependent phosphatidate cytidylyltransferase catalyzes the conversion of PA into CDP-diacylglycerol. Fifth, CDP-diacylglycerol--glycerol-3-phosphate 3-phosphatidyltransferase synthesizes phosphatidylglycerophosphate (PGP). Sixth, phosphatidylglycerophosphatase and protein-tyrosine phosphatase dephosphorylates PGP to form phosphatidylglycerol (PG). Last, cardiolipin synthase catalyzes the synthesis of cardiolipin by transferring a phosphatidyl group from a second CDP-diacylglycerol to PG. It requires a divalent metal cation cofactor.

## Reactions among these elements
1. Dihydroxyacetone phosphate + NADH => Glycerol 3-phosphate + NAD; enzyme: Glycerol-3-phosphate dehydrogenase [NAD(+)], cytoplasmic (Gpd1)
2. CDP-DG(14:0/18:2(9Z,12Z)) + Glycerol 3-phosphate => PGP(14:0/18:2(9Z,12Z)) + Cytidine monophosphate; enzyme: CDP-diacylglycerol--glycerol-3-phosphate 3-phosphatidyltransferase, mitochondrial
3. Tetradecanoyl-CoA  + Glycerol 3-phosphate => Coenzyme A + LysoPA(14:0/0:0); enzyme: Glycerol-3-phosphate acyltransferase (Gpam), glycerol-3-phosphate acyltransferase
4. LysoPA(14:0/0:0) + Linoleoyl-CoA => Coenzyme A + PA(14:0/18:2(9Z,12Z)); enzyme: 1-Acyl-sn-glycerol-3-phosphate acyltransferase epsilon

## Proteins
Glycerol-3-phosphate dehydrogenase [NAD(+)], cytoplasmic (Gpd1, P13707); Glycerol-3-phosphate dehydrogenase [NAD(+)], cytoplasmic (Gpd1, Q5DTS5); 1-Acyl-sn-glycerol-3-phosphate acyltransferase epsilon (Agpat5, Q9D1E8); 1-acyl-sn-glycerol-3-phosphate acyltransferase epsilon (Agpat5, Q8CGN6); Phosphatidate cytidylyltransferase 2 (Cds2, Q99L43); Phosphatidate cytidylyltransferase 2 (Cds2, Q6NSU1); CDP-diacylglycerol--glycerol-3-phosphate 3-phosphatidyltransferase, mitochondrial (Pgs1, Q8BHF7); CDP-diacylglycerol--glycerol-3-phosphate 3-phosphatidyltransferase, mitochondrial (Pgs1, Q8R4R7); Phosphatidylglycerophosphatase and protein-tyrosine phosphatase 1 (Ptpmt1, Q66GT5); Phosphatidylglycerophosphatase and protein-tyrosine phosphatase 1 (Ptpmt1, Q9D622); Glycerol-3-phosphate acyltransferase; Cardiolipin synthase

## Genes in the diagram
Gpam, Crls1

## Metabolites
CDP-DG(14:0/18:2(9Z,12Z)); CDP-DG(22:5(4Z,7Z,10Z,13Z,16Z)/16:1(9Z)); Coenzyme A; Cytidine monophosphate; Cytidine triphosphate; Dihydroxyacetone phosphate; Glycerol 3-phosphate; Hydrogen Ion; Linoleoyl-CoA; LysoPA(14:0/0:0); NAD; NADH; PA(14:0/18:2(9Z,12Z)); PG(16:0/16:0); PGP(14:0/18:2(9Z,12Z)); Phosphate; Pyrophosphate; Tetradecanoyl-CoA ; Water

## References
PMID 3027100, PMID 3755721, PMID 3015943, PMID 1721057, PMID 16682971, PMID 16141072